One subsystem of iY75_1357 (pascalaldo/bigg_models_data), a genome-scale metabolic model of an organism or community that the file does not name: 10 reactions and 9 genes.

1. phosphoribosylpyrophosphate synthetase, EC 2.7.6.1
   alpha-D-Ribose 5-phosphate + ATP ⇌ AMP + 5-Phospho-alpha-D-ribose 1-diphosphate + H+  (cytosol)
   Genes: Y75_p1179

2. ATP phosphoribosyltransferase, EC 2.4.2.17
   ATP + 5-Phospho-alpha-D-ribose 1-diphosphate → 1-(5-Phosphoribosyl)-ATP + Diphosphate  (cytosol)
   Genes: Y75_p1982

3. phosphoribosyl-ATP pyrophosphatase, EC 3.6.1.31
   1-(5-Phosphoribosyl)-ATP + H2O → 1-(5-Phosphoribosyl)-AMP + Diphosphate + H+  (cytosol)
   Genes: Y75_p1989

4. phosphoribosyl-AMP cyclohydrolase, EC 3.5.4.19
   H2O + 1-(5-Phosphoribosyl)-AMP → 1-(5-Phosphoribosyl)-5-[(5-phosphoribosylamino)methylideneamino]imidazole-4-carboxamide  (cytosol)
   Genes: Y75_p1989

5. 1-(5-phosphoribosyl)-5-[(5-phosphoribosylamino)methylideneamino)imidazole-4-carboxamide isomerase, EC 5.3.1.16
   1-(5-Phosphoribosyl)-5-[(5-phosphoribosylamino)methylideneamino]imidazole-4-carboxamide ⇌ 5-[(5-phospho-1-deoxyribulos-1-ylamino)methylideneamino]-1-(5-phosphoribosyl)imidazole-4-carboxamide  (cytosol)
   Genes: Y75_p1987

6. Imidazole-glycerol-3-phosphate synthase, EC 2.4.2.-, 4.1.3.-, 4.3.2.
   L-Glutamine + 5-[(5-phospho-1-deoxyribulos-1-ylamino)methylideneamino]-1-(5-phosphoribosyl)imidazole-4-carboxamide → 5-Amino-1-(5-Phospho-D-ribosyl)imidazole-4-carboxamide + L-Glutamate + H+ + D-erythro-1-(Imidazol-4-yl)glycerol 3-phosphate  (cytosol)
   Genes: Y75_p1986 and Y75_p1988

7. imidazoleglycerol-phosphate dehydratase, EC 4.2.1.19
   D-erythro-1-(Imidazol-4-yl)glycerol 3-phosphate → 3-(Imidazol-4-yl)-2-oxopropyl phosphate + H2O  (cytosol)
   Genes: Y75_p1985

8. histidinol-phosphate transaminase, EC 2.6.1.9
   3-(Imidazol-4-yl)-2-oxopropyl phosphate + L-Glutamate → L-Histidinol phosphate + 2-Oxoglutarate  (cytosol)
   Genes: Y75_p1984

9. histidinol-phosphatase, EC 3.1.3.15
   L-Histidinol phosphate + H2O → L-Histidinol + Phosphate  (cytosol)
   Genes: Y75_p1985

10. histidinol dehydrogenase, EC 1.1.1.23
   L-Histidinol + 2 NAD+ + H2O → 3 H+ + 2 NADH + L-Histidine  (cytosol)
   Genes: Y75_p1983

Subsystem: Histidine Metabolism